lysinebiosynthesisVI in an organism or community that the file does not name
Subsystem of PlantCoreMetabolism v1.3.0 (lisa-schoenherr/BHAC_C3_C4_model), a genome-scale metabolic model of an organism or community that the file does not name. It holds 8 reactions.

- 0.1 H+ + L-ASPARTATE + ATP => L-BETA-ASPARTYL-P + ADP in the plastid. ASPARTATEKIN-RXN:Aspartate kinase (EC 2.7.2.4), no gene assigned.
- L-BETA-ASPARTYL-P + H+ + NADPH => L-ASPARTATE-SEMIALDEHYDE + Pi + NADP in the plastid. ASPARTATE-SEMIALDEHYDE-DEHYDROGENASE-RXN:Aspartate-semialdehyde dehydrogenase (EC 1.2.1.11), no gene assigned.
- Pyruvate + L-ASPARTATE-SEMIALDEHYDE => 2-3-DIHYDRODIPICOLINATE + H+ + 2 H2O in the plastid. DIHYDRODIPICSYN-RXN:dihydrodipicolinate synthase (EC 4.2.1.52), no gene assigned.
- 2-3-DIHYDRODIPICOLINATE + H+ + NADPH => NADP + DELTA1-PIPERIDEINE-2-6-DICARBOXYLATE in the plastid. DIHYDROPICRED-RXN:Dihydrodipicolinate reductase (EC 1.3.1.26), no gene assigned.
- DELTA1-PIPERIDEINE-2-6-DICARBOXYLATE + H+ + H2O + L-Glutamate => LL-DIAMINOPIMELATE + 2-KETOGLUTARATE in the plastid. RXN-7737:NIL (EC 2.6.1.-), no gene assigned.
- LL-DIAMINOPIMELATE => MESO-DIAMINOPIMELATE in the plastid. DIAMINOPIMEPIM-RXN:Diaminopimelate epimerase (EC 5.1.1.7), no gene assigned.
- H+ + MESO-DIAMINOPIMELATE => L-Lysine + CARBON-DIOXIDE in the plastid. DIAMINOPIMDECARB-RXN:Diaminopimelate decarboxylase (EC 4.1.1.20), no gene assigned.
- H+ + NADH + 2-3-DIHYDRODIPICOLINATE => DELTA1-PIPERIDEINE-2-6-DICARBOXYLATE + NAD in the plastid. DIHYDROPICRED-RXN:Dihydrodipicolinate reductase (EC 1.3.1.26), no gene assigned.